One subsystem of EMBL GEMs Streptomyces rubidus CGMCC 4 2026, a genome-scale metabolic model of Streptomyces rubidus CGMCC 4 2026: 11 reactions and 8 genes.
The model file names no subsystems; reactions are grouped by the subsystem or pathway that their identifiers have in BiGG, VMH, KEGG or MetaCyc, so a group may be only a fragment of its pathway.

reaction | equation | compartment | EC | gene rule | PMID
Acetylornithine deacetylase | N2-Acetyl-L-ornithine + H2O → Acetate + L Ornithine | cytosol | 3.5.1.14, 3.5.1.16 | WP_069465443.1 | -
Ornithine transaminase | 2-Oxoglutarate + L Ornithine → L-Glutamate + L-Glutamate 5-semialdehyde | cytosol | 2.6.1.13 | WP_069466290.1 | -
Arginase | L-Arginine + H2O → Urea + L Ornithine | cytosol | 3.5.3.1 | WP_069466538.1 | -
D alanyl aminopeptidase | D-Alanyl-D-alanine + H2O → 2 D-Alanine | extracellular space | 3.4.13.22 | WP_069465444.1 | -
Dihydroxy acid dehydratase  2 3 dihydroxy 3 methylpentanoate | (R)-2,3-Dihydroxy-3-methylpentanoate → H2O + R 2 Oxo 3 methylpentanoate | cytosol | - | - | -
Isoleucine dehydrogenase | H2O + L-Isoleucine + NAD+ ⇌ H+ + NADH + Ammonium + R 2 Oxo 3 methylpentanoate | cytosol | 1.4.1.20, 1.4.1.9 | WP_069463761.1 | -
Gamma glutamyltransferase | Reduced glutathione + H2O ⇌ Cys-Gly + L-Glutamate | extracellular space | 3.4.19, 3.4.19.13 | WP_079139077.1 | -
Imidazolonepropionase | H2O + 4-Imidazolone-5-propanoate → N-Formimidoyl-L-glutamate | cytosol | 3.5.2, 3.5.2.7 | WP_075017776.1 | -
Sulfinoalanine decarboxylase | L-Cysteate → CO2 + Taurine | cytosol | 4.1.1.15, 4.1.1.29 | - | -
O succinylhomoserine lyase  methanethiol | O-Succinyl-L-homoserine + Methanethiol → H+ + L-Methionine + Succinate | cytosol | 4.2.99.9 | - | -
Tryptophanase  L cysteine | L-Cysteine + H2O → H+ + Hydrogen sulfide + Ammonium + Pyruvate | cytosol | 4.4.1.1, 4.4.1.28, 4.4.1.8 | WP_069465297.1 | -

Subsystem: Amino acids and related molecules